Starch and sucrose metabolism in Saccharomyces cerevisiae S288C
Subsystem of The Consensus Genome-Scale Metabolic Model of Yeast (tkn-tub/bioelectrodynamics), a genome-scale metabolic model of Saccharomyces cerevisiae S288C. It holds 20 reactions and 33 genes.

- UDP-D-glucose [cytoplasm] -> (1->3)-beta-D-glucan [cell envelope] + H+ [cytoplasm] + UDP [cytoplasm]. 1,3-beta-glucan synthase (EC 2.4.1.34), encoded by (RHO1 [YPR165W] and FKS1 [YLR342W]) or (RHO1 [YPR165W] and GSC2 [YGR032W]) or (RHO1 [YPR165W] and FKS3 [YMR306W]). MetaNetX ID curated (PR #220)
- UDP-D-glucose [cytoplasm] -> (1->6)-beta-D-glucan [cell envelope] + H+ [cytoplasm] + UDP [cytoplasm]. 1,6-beta-glucan synthase, encoded by SKN1 [YGR143W] or KRE6 [YPR159W].
- H2O + trehalose -> 2 D-glucose in the vacuole. alpha,alpha-trehalase (EC 3.2.1.28), encoded by ATH1 [YPR026W] or NTH2 [YBR001C].
- D-glucose 6-phosphate + UDP-D-glucose -> alpha,alpha-trehalose 6-phosphate + H+ + UDP in the cytoplasm. alpha,alpha-trehalose-phosphate synthase (UDP-forming) (EC 2.4.1.15, 3.1.3.12), encoded by (TPS1 [YBR126C] and TPS2 [YDR074W] and TSL1 [YML100W]) or (TPS1 [YBR126C] and TPS2 [YDR074W] and TPS3 [YMR261C]). MetaNetX ID curated (PR #220)
- alpha,alpha-trehalose 6-phosphate + H2O -> phosphate + trehalose in the cytoplasm. trehalose-phosphatase (EC 2.4.1.15, 3.1.3.12), encoded by (TPS1 [YBR126C] and TPS2 [YDR074W] and TSL1 [YML100W]) or (TPS1 [YBR126C] and TPS2 [YDR074W] and TPS3 [YMR261C]).
- H2O + trehalose -> 2 D-glucose in the cytoplasm. alpha,alpha-trehalase (EC 3.2.1.28), encoded by NTH1 [YDR001C].
- H2O + sucrose <-> D-fructose + D-glucose in the cytoplasm. sucrose glucohydrolase (EC 3.2.1.10), encoded by IMA2 [YOL157C]. added after new annotation (PR #142)
- H2O + Isomaltose <-> D-glucose + alpha-D-Glucose in the cytoplasm. Isomaltose 6-alpha-D-glucanohydrolase (EC 3.2.1.10), encoded by IMA2 [YOL157C]. added after new annotation (PR #142)
- 2 H2O + Dextrin <-> 2 D-glucose in the cytoplasm. Dextrin 6-alpha-D-glucanohydrolase (EC 3.2.1.10), encoded by IMA2 [YOL157C]. added after new annotation (PR #142)
- H2O + Starch <-> 2 alpha-D-Glucose in the cytoplasm. Oligo-1,6-glucosidase IMA2 (EC 3.2.1.10) (Alpha-glucosidase) (Isomaltase 2), encoded by IMA2 [YOL157C]. added after new annotation (PR #142)
- H2O + maltose -> 2 D-glucose in the cytoplasm. alpha-glucosidase (EC 3.2.1.10, 3.2.1.20), encoded by MAL32 [YBR299W] or IMA1 [YGR287C] or MAL12 [YGR292W] or IMA3 [YIL172C] or IMA5 [YJL216C] or IMA4 [YJL221C]. MetaNetX ID curated (PR #220) | KEGG ID curated (PR #220) | alternative KEGG ID R06084 (PR #220)
- (1->3)-beta-D-glucan + H2O -> D-glucose in the extracellular. exo-1,3-beta-glucan glucohydrase (EC 3.2.1.58, 3.2.1.6), encoded by EXG2 [YDR261C] or BGL2 [YGR282C] or EXG1 [YLR300W] or DSE4 [YNR067C] or SPR1 [YOR190W].
- H2O + turanose <-> D-fructose + D-glucose in the extracellular. alpha-glucosidase (EC 3.2.1.20), encoded by MAL32 [YBR299W] or MAL12 [YGR292W]. added after the Biolog update (PR #149); sabiork:11699;turanose_C Source
- glycogen + H2O -> D-glucose in the vacuole. glucan 1,4-alpha-glucosidase, vacuole (EC 3.2.1.3), encoded by SGA1 [YIL099W].
- UDP-D-glucose -> glycogen + H+ + UDP in the cytoplasm. glycogen (starch) synthase (EC 2.4.1.11, 2.4.1.186), encoded by (GSY1 [YFR015C] and GLG2 [YJL137C]) or (GSY1 [YFR015C] and GLG1 [YKR058W]) or (GLG2 [YJL137C] and GSY2 [YLR258W]) or (GLG1 [YKR058W] and GSY2 [YLR258W]). MetaNetX ID curated (PR #220) | model.S(610,399) curated (PR #222)
- glycogen + H2O -> D-glucose in the cytoplasm. glucan 1,4-alpha-glucosidase (EC 2.4.1.25, 3.2.1.33), encoded by GDB1 [YPR184W].
- glycogen + phosphate -> D-glucose 1-phosphate in the cytoplasm. glycogen phosphorylase (EC 2.4.1.1), encoded by GPH1 [YPR160W].
- H2O + sucrose -> D-fructose + D-glucose in the extracellular. sucrose hydrolyzing enzyme (EC 3.2.1.26), encoded by SUC2 [YIL162W].
- H2O + 6-O-alpha-D-glucopyranosyl-D-fructofuranose -> D-fructose + D-glucose in the cytoplasm. alpha-glucosidase (EC 3.2.1.20), no gene assigned. added after the Biolog update (PR #149); sabiork:11700;6-O-alpha-D-glucopyranosyl-D-fructofuranose_C Source
- H2O + alpha-maltotriose -> D-glucose + maltose in the extracellular. Maltodextrin glucosidase (maltotriose) (EC 3.2.1.20), encoded by MAL32 [YBR299W] or MAL12 [YGR292W]. added after the Biolog update (PR #149); seed:rxn05746;alpha-maltotriose_C Source

Genes: RHO1, FKS1, GSC2, FKS3, SKN1, KRE6, ATH1, NTH2, NTH1, TPS1, TPS2, TSL1, TPS3, MAL32, IMA1, MAL12, IMA3, IMA5, IMA4, EXG2, BGL2, EXG1, DSE4, SPR1, GDB1, SGA1, GSY1, GLG2, GLG1, GSY2, GPH1, SUC2, IMA2